A KEGG organism pathway
Organism: Achromobacter sp. JD417 (Prokaryotes > Bacteria > Betaproteobacteria > Achromobacter)
Genes are placed on KEGG's reference pathway by orthology. The organism may not use every step.
Only part of this genome's gene assignments is listed here.

## Reactions
  O-1-Alk-1-enyl-2-acyl-sn-glycero-3-phosphoethanolamine => 1-Alkenyl-2-acylglycerol. O-1-Alk-1-enyl-2-acyl-sn-glycero-3-phosphoethanolamine + H2O <=> 1-Alkenyl-2-acylglycerol + Ethanolamine phosphate (R07381, EC 3.1.4.3). Catalysed by phospholipase C: LN047_08480.

The pathway described above: Ether lipid metabolism - Achromobacter sp. JD417
KEGG pathway achj00565
Class: Metabolism > Lipid metabolism
